Glycolysis / Gluconeogenesis in an organism or community that the file does not name
Subsystem of SRR9275297.asm1 (Gibbons-Lab/2021_microbiome_course_data), a genome-scale metabolic model of an organism or community that the file does not name. It holds 23 reactions and 24 genes.
The model file names no subsystems; reactions are grouped by the subsystem or pathway that their identifiers have in BiGG, VMH, KEGG or MetaCyc, so a group may be only a fragment of its pathway.

1. Alcohol dehydrogenase (ethanol, NADP) (ALCD2y), EC 1.1.1.1, 1.1.1.184, 1.1.1.2, 1.1.1.21, 1.1.1.71
   Ethanol + NADP+ ⇌ Acetaldehyde + H+ + NADPH  (cytosol)
   Genes: k141_31_161 or k141_7_8 or k141_8_1

2. Enolase (ENO), EC 4.2.1.11
   D-Glycerate 2-phosphate ⇌ H2O + Phosphoenolpyruvate  (cytosol)
   Genes: k141_31_225

3. Pyruvate kinase (PYK), EC 2.7.1.40
   ADP + H+ + Phosphoenolpyruvate → ATP + Pyruvate  (cytosol)
   Genes: k141_31_259

4. L-lactate dehydrogenase (LDH_L), EC 1.1.1.27
   L-Lactate + NAD+ ⇌ H+ + NADH + Pyruvate  (cytosol)
   Genes: k141_21_12 or k141_8_17 or (k141_21_12 and k141_8_17)

5. Pyruvate dehydrogenase (PDH), EC 1.2.1.51, 1.2.4.1, 1.8.1.4, 2.3.1.12
   CoA + NAD+ + Pyruvate → Acetyl-CoA + CO2 + NADH  (cytosol)
   Genes: k141_31_172 or k141_31_72

6. Fructose-bisphosphate aldolase (FBA), EC 4.1.2.13
   D-Fructose 1,6-bisphosphate ⇌ Dihydroxyacetone phosphate + Glyceraldehyde 3-phosphate  (cytosol)
   Genes: k141_59_73

7. Triose-phosphate isomerase (TPI), EC 5.3.1.1
   Dihydroxyacetone phosphate ⇌ Glyceraldehyde 3-phosphate  (cytosol)
   Genes: k141_21_14 or k141_21_15

8. Glyceraldehyde-3-phosphate dehydrogenase (GAPD), EC 1.2.1.12, 1.2.1.59
   Glyceraldehyde 3-phosphate + NAD+ + Phosphate ⇌ 3-Phospho-D-glyceroyl phosphate + H+ + NADH  (cytosol)
   Genes: k141_22_86

9. Glyceraldehyde-3-phosphate dehydrogenase (NAD(P)+) (phosphorylating) (GAPDi_nadp), EC 1.2.1.13, 1.2.1.59
   3-Phospho-D-glyceroyl phosphate + H+ + NADPH → Glyceraldehyde 3-phosphate + NADP+ + Phosphate  (cytosol)
   Genes: k141_22_86

10. Phosphoglycerate kinase (PGK), EC 2.7.2.3
   3-Phospho-D-glycerate + ATP ⇌ 3-Phospho-D-glyceroyl phosphate + ADP  (cytosol)
   Genes: k141_21_15

11. Fructose-bisphosphatase (FBP), EC 3.1.3.11
   D-Fructose 1,6-bisphosphate + H2O → D-Fructose 6-phosphate + Phosphate  (cytosol)
   Genes: k141_34_44

12. Glucose 6 phosphate isomerase (G6PI3), EC 5.3.1.9
   Beta D glucose 6 phosphate ⇌ D-Fructose 6-phosphate  (cytosol)
   Genes: k141_7_31

13. Glucose-6-phosphate isomerase (PGI), EC 5.3.1.9
   D-Glucose 6-phosphate ⇌ D-Fructose 6-phosphate  (cytosol)
   Genes: k141_7_31

14. Glucose-6-phosphateisomerase,glycosome (PGI1c)
   Alpha-D-glucose 6 phosphate ⇌ D-Fructose 6-phosphate  (cytosol)
   Genes: k141_7_31

15. Glucose-1-phosphatase (G1PP), EC 3.1.3.10
   D-Glucose 1-phosphate + H2O → D-Glucose + Phosphate  (cytosol)
   Genes: k141_31_206

16. Hexokinase (D-glucose:ATP) (HEX1), EC 2.7.1.1, 2.7.1.2
   ATP + D-Glucose → ADP + D-Glucose 6-phosphate + H+  (cytosol)
   Genes: k141_14_61 or k141_9_2

17. Glucose-6-phosphate phosphatase (G6PP), EC 3.1.3.58, 3.1.3.9
   D-Glucose 6-phosphate + H2O → D-Glucose + Phosphate  (cytosol)
   Genes: k141_31_206 or k141_9_2

18. Glycine-cleavage complex (GCCc), EC 1.8.1.4
   Dihydrolipolprotein H2S2X + NAD+ → H+ + Lipoylprotein S2X + NADH  (cytosol)
   Genes: k141_31_172 or k141_31_72 or (k141_20_8 and k141_31_72)

19. Glucose-1-phosphate adenylyltransferase (GLGC), EC 2.7.7.27
   ATP + D-Glucose 1-phosphate + H+ → ADPglucose + Diphosphate  (cytosol)
   Genes: k141_32_19

20. Glucokinase/hexokinase (glc-A) (GLUKA_1)
   ATP + Alpha D-glucose → ADP + Alpha-D-glucose 6 phosphate + H+  (cytosol)
   Genes: k141_14_61

21. Phosphoglycerate mutase (PGM), EC 5.4.2.1, 5.4.2.11, 5.4.2.12
   D-Glycerate 2-phosphate ⇌ 3-Phospho-D-glycerate  (cytosol)
   Genes: k141_14_25 or k141_32_37

22. 1,4-alpha-glucan branching enzyme (glycogen -> bglycogen) (GLBRAN2), EC 2.4.1.18
   Glycogen C6H10O5 → Branching glycogen  (cytosol)
   Genes: k141_31_248

23. Glycogen debranching enzyme (bglycogen -> glycogen) (GLDBRAN2), EC 2.4.1.18
   Branching glycogen → Glycogen C6H10O5  (cytosol)
   Genes: k141_31_265